Generated from BioCyc Pathway/Genome Database (SystemsBioinformatics/pub-data): PWY-5084, PWY-5690
Organism: an organism or community that the file does not name
3 reactions and 6 genes.
The model file names no subsystems; reactions are grouped by the subsystem or pathway that their identifiers have in BiGG, VMH, KEGG or MetaCyc, so a group may be only a fragment of its pathway.

1. dihydrolipoamide S-succinyltransferase (RXN0-1147), EC 2.3.1.61
   succinyl-CoA + a [2-oxoglutarate dehydrogenase E2 protein] N6-dihydrolipoyl-L-lysine <-> a [2-oxoglutarate dehydrogenase E2 protein] N6-S-succinyldihydrolipoyl-L-lysine + coenzyme A  (CCO-CYTOSOL)
   Genes: (BP1125) or (BP0618) or (BP0995) or (BP1124)
   Note: BIOCYC: RXN0-1147

2. RXN-7716, EC 1.8.1.4
   a [2-oxoglutarate dehydrogenase E2 protein] N6-dihydrolipoyl-L-lysine + NAD+ -> a [2-oxoglutarate dehydrogenase E2 protein] N6-lipoyl-L-lysine + NADH + H+  (CCO-CYTOSOL)
   Genes: (BP1124) or (BP1729) or (BP1126) or (BP0995) or (BP0618)
   Note: BIOCYC: RXN-7716

3. 2OXOGLUTDECARB-RXN (_2OXOGLUTDECARB-RXN), EC 1.2.4.2
   a [2-oxoglutarate dehydrogenase E2 protein] N6-lipoyl-L-lysine + 2-oxoglutarate + H+ -> a [2-oxoglutarate dehydrogenase E2 protein] N6-S-succinyldihydrolipoyl-L-lysine + CO2  (CCO-CYTOSOL)
   Genes: (BP0618) or (BP0995) or (BP1124)
   Note: BIOCYC: 2OXOGLUTDECARB-RXN

Genes: BP1125, BP0618, BP0995, BP1124, BP1729, BP1126